Pentose phosphate pathway in Gardnerella vaginalis
Subsystem of 2702.169 (emmamglass/bacterialvaginosis_interactions), a genome-scale metabolic model of Gardnerella vaginalis. It holds 17 reactions and 24 genes.
The model file names no subsystems; reactions are grouped by the subsystem or pathway that their identifiers have in BiGG, VMH, KEGG or MetaCyc, so a group may be only a fragment of its pathway.
Gene identifiers with a prefix, such as gvg:HMPREF0421_20297, appear to be sequence matches in KEGG and can belong to other species.

- GLCN + ATP <=> 6-Phospho-D-gluconate + ADP + H+ in the cytosol. Gluconokinase (EC 2.7.1.12), encoded by gvg:HMPREF0421_20297.
- NADP + 6-Phospho-D-gluconate <=> NADPH + CO2 + D-Ribulose5-phosphate in the cytosol. Phosphogluconate Dehydrogenase (Decarboxylating) (EC 1.1.1.351, 1.1.1.44), encoded by snu:SPNA45_01674 or gvh:HMPREF9231_0192 or gvg:HMPREF0421_20299.
- ribose-5-phosphate <=> D-Ribulose5-phosphate in the cytosol. 5-phosphoribose isomerase (EC 5.3.1.6), encoded by gvh:HMPREF9231_1170.
- D-Ribulose5-phosphate <=> D-Xylulose5-phosphate in the cytosol. Erythrose-4-Phosphate Epimerase (EC 5.1.3.1), encoded by gvh:HMPREF9231_0758.
- Phosphate + D-Xylulose5-phosphate => H2O + Glyceraldehyde3-phosphate + Acetylphosphate in the cytosol. D-Xylulose 5-Phosphate D-Glyceraldehyde-3-Phosphate-Lyase (Adding Phosphate; Acetyl-Phosphate-Forming) (EC 4.1.2.22, 4.1.2.9), encoded by gvg:HMPREF0421_20576.
- Sedoheptulose7-phosphate + Glyceraldehyde3-phosphate <=> D-Erythrose4-phosphate + D-fructose-6-phosphate in the cytosol. Transaldolase (EC 2.2.1.2), encoded by gvg:HMPREF0421_20790.
- D-Xylulose5-phosphate + D-Erythrose4-phosphate <=> Glyceraldehyde3-phosphate + 6-O-phosphonato-beta-D-fructofuranose in the cytosol. D-Fructose 6-phosphate:D-glyceraldehyde-3-phosphate glycolaldehyde transferase (EC 2.2.1.1), encoded by gvh:HMPREF9231_0780 or apv:Apar_0129.
- deoxyribose-5-phosphate <=> Acetaldehyde + Glyceraldehyde3-phosphate in the cytosol. 2-Deoxy-D-Ribose-5-Phosphate Acetaldehyde-Lyase (D-Glyceraldehyde-3-Phosphate-Forming) (EC 4.1.2.4), encoded by gvh:HMPREF9231_0152.
- D-Xylulose5-phosphate + alpha-D-Ribose 5-phosphate <=> Glyceraldehyde3-phosphate + Sedoheptulose7-phosphate in the cytosol. Transketolase (EC 2.2.1.1), encoded by gvh:HMPREF9231_0780 or apv:Apar_0129.
- D-arabino-6-Phospho-hex-3-ulose <=> 6-O-phosphonato-beta-D-fructofuranose in the cytosol. D-Arabino-Hex-3-Ulose-6-Phosphate Isomerase (EC 5.3.1.27), encoded by gvg:HMPREF0421_21239.
- H2O + 6-phospho-D-glucono-1-5-lactone <=> H+ + 6-Phospho-D-gluconate in the cytosol. 6-Phosphogluconolactonase (EC 3.1.1.31), encoded by gvh:HMPREF9231_0193.
- Ribose 1-phosphate <=> alpha-D-Ribose 5-phosphate in the cytosol. Phosphoglucomutase (EC 5.4.2.2, 5.4.2.7), encoded by gvh:HMPREF9231_1168 or jaz:YQ44_22100 or stur:STURON_00823.
- deoxyribose-1-phosphate <=> deoxyribose-5-phosphate in the cytosol. 2-Deoxy-D-ribose 1-phosphate 1,5-phosphomutase (EC 5.4.2.7), encoded by jaz:YQ44_22100.
- ADP + H+ + deoxyribose-5-phosphate <=> Thyminose + ATP in the cytosol. Deoxyribokinase (EC 2.7.1.15), encoded by gvh:HMPREF9231_0377 or gvh:HMPREF9231_0149 or gvh:HMPREF9231_0080 or phau:PH4a_17015 or mbj:KQ51_01759.
- ATP + D-Ribose <=> ADP + H+ + ribose-5-phosphate in the cytosol. Ribokinase (EC 2.7.1.15), encoded by gvh:HMPREF9231_0377 or gvh:HMPREF9231_0149 or gvh:HMPREF9231_0080 or phau:PH4a_17015 or mbj:KQ51_01759.
- ATP + ribose-5-phosphate <=> AMP + H+ + PRPP in the cytosol. 5-phosphoribose pyrophosphorylase (EC 2.7.6.1), encoded by gvg:HMPREF0421_21160 or gvg:HMPREF0421_20861.
- NADP + beta-D-Glucose 6-phosphate <=> 6-phospho-D-glucono-1-5-lactone + NADPH + H+ in the cytosol. 6-phosphoglucose dehydrogenase (EC 1.1.1.49), encoded by gvg:HMPREF0421_21326.